EMBL GEMs Intestinimonas butyriciproducens AF211: Transport, Outer Membrane Porin
Organism: Intestinimonas butyriciproducens AF211
26 reactions.
The model file names no subsystems; reactions are grouped by the subsystem or pathway that their identifiers have in BiGG, VMH, KEGG or MetaCyc, so a group may be only a fragment of its pathway.

- Acetoacetate [extracellular space] <=> Acetoacetate [periplasm]. Acetoacetate transport via diffusion (extracellular to periplasm), no gene assigned.
- L-Alanine [extracellular space] <=> L-Alanine [periplasm]. L-alanine transport via diffusion (extracellular to periplasm), no gene assigned.
- N-Acetyl-D-glucosamine(anhydrous)N-Acetylmuramic acid [extracellular space] <=> N-Acetyl-D-glucosamine(anhydrous)N-Acetylmuramic acid [periplasm]. GlcNAc-anhMurNAc transport via diffusion (extracellular to periplasm), no gene assigned.
- Cadmium [extracellular space] <=> Cadmium [periplasm]. Cadmium (Cd+2) transport via diffusion (extracellular to periplasm), no gene assigned.
- Cys-Gly [extracellular space] <=> Cys-Gly [periplasm]. L-Cysteinylglycine transport via diffusion (extracellular to periplasm), no gene assigned.
- Citrate [extracellular space] <=> Citrate [periplasm]. Citrate transport via diffusion (extracellular to periplasm), no gene assigned.
- Chloride [extracellular space] <=> Chloride [periplasm]. Chloride (Cl-1) transport via diffusion (extracellular to periplasm), no gene assigned.
- Co2+ [extracellular space] <=> Co2+ [periplasm]. Cobalt (Co+2) transport via diffusion (extracellular to periplasm), no gene assigned.
- Cu2+ [extracellular space] <=> Cu2+ [periplasm]. Copper (Cu+2) transport via diffusion (extracellular to periplasm), no gene assigned.
- L-Cysteine [extracellular space] <=> L-Cysteine [periplasm]. L-cysteine transport via diffusion (extracellular to periplasm), no gene assigned.
- D-Alanine [extracellular space] <=> D-Alanine [periplasm]. D-Alanine transport via diffusion (extracellular to periplasm), no gene assigned.
- Fructoselysine [extracellular space] <=> Fructoselysine [periplasm]. Fructoselysine transporter via diffusion (extracellular), no gene assigned.
- D-Galactose [extracellular space] <=> D-Galactose [periplasm]. D-galactose transport via diffusion (extracellular to periplasm), no gene assigned.
- D-Glucose [extracellular space] <=> D-Glucose [periplasm]. Glucose transport via diffusion (extracellular to periplasm), no gene assigned.
- Glycerol 3-phosphate [extracellular space] <=> Glycerol 3-phosphate [periplasm]. Glycerol-3-phosphate transport via diffusion (extracellular to periplasm), no gene assigned.
- Glycine [extracellular space] <=> Glycine [periplasm]. Glycine transport via diffusion (extracellular to periplasm), no gene assigned.
- H2O [extracellular space] <=> H2O [periplasm]. H2O transport via diffusion (extracellular to periplasm), spontaneous (no gene).
- Isocitrate [extracellular space] <=> Isocitrate [periplasm]. Citrate transport via diffusion extracellular to periplasm, no gene assigned.
- Magnesium [extracellular space] <=> Magnesium [periplasm]. Magnesium (Mg+2) transport via diffusion (extracellular to periplasm), no gene assigned.
- Ammonium [extracellular space] <=> Ammonium [periplasm]. Ammonia transport via diffusion (extracellular to periplasm), spontaneous (no gene).
- Nickel [extracellular space] <=> Nickel [periplasm]. Nickel transport via diffusion (extracellular to periplasm), no gene assigned.
- L-Prolinylglycine [extracellular space] <=> L-Prolinylglycine [periplasm]. L-Prolinylglycine transport via diffusion (extracellular to periplasm), no gene assigned.
- Psicoselysine [extracellular space] <=> Psicoselysine [periplasm]. Psicoselysine transporter via diffusion (extracellular), no gene assigned.
- D-Ribose [extracellular space] <=> D-Ribose [periplasm]. Ribose transport via diffusion (extracellular to periplasm), no gene assigned.
- Succinate [extracellular space] <=> Succinate [periplasm]. Succinate transport via diffusion (extracellular to periplasm), no gene assigned.
- Uracil [extracellular space] <=> Uracil [periplasm]. Uracil transport via diffusion (extracellular to periplasm), no gene assigned.